Pathway: Biosynthesis of secondary metabolites - Penaeus monodon (black tiger shrimp) (part 1 of 2)
KEGG pathway pmoo01110
Organism: Penaeus monodon (black tiger shrimp) (Eukaryotes > Animals > other Arthropods > Crustaceans)
The steps and any description are KEGG's general ones. This genome's genes are matched to them by orthology.
Class: Pathway map

## Heme biosynthesis, animals and fungi, glycine => heme (module M00868, complete in this genome)
1. Glycine <=> 5-Aminolevulinate. Succinyl-CoA + Glycine <=> 5-Aminolevulinate + CoA + CO2 (R00830, EC 2.3.1.37). Catalysed by 5-aminolevulinate synthase: Alas (119578504).
2. 5-Aminolevulinate <=> Porphobilinogen. 2 5-Aminolevulinate <=> Porphobilinogen + 2 H2O (R00036, EC 4.2.1.24). Catalysed by porphobilinogen synthase: 119596094.
3. Porphobilinogen <=> Hydroxymethylbilane. 4 Porphobilinogen + H2O <=> Hydroxymethylbilane + 4 Ammonia (R00084, EC 2.5.1.61). Catalysed by hydroxymethylbilane synthase: l(3)02640 (119599018).
4. Hydroxymethylbilane <=> Uroporphyrinogen III. Hydroxymethylbilane <=> Uroporphyrinogen III + H2O (R03165, EC 4.2.1.75). Catalysed by uroporphyrinogen-III synthase: 119585099.
5. Uroporphyrinogen III <=> Coproporphyrinogen III. Uroporphyrinogen III <=> Coproporphyrinogen III + 4 CO2 (R03197, EC 4.1.1.37). Catalysed by uroporphyrinogen decarboxylase: Urod (119577230).
6. Coproporphyrinogen III <=> Protoporphyrinogen IX. Coproporphyrinogen III + Oxygen <=> Protoporphyrinogen IX + 2 CO2 + 2 H2O (R03220, EC 1.3.3.3). Catalysed by coproporphyrinogen III oxidase: Coprox (119580380).
7. Protoporphyrinogen IX <=> Protoporphyrin. Protoporphyrinogen IX + 3 Oxygen <=> Protoporphyrin + 3 Hydrogen peroxide (R03222, EC 1.3.3.4). Catalysed by protoporphyrinogen/coproporphyrinogen III oxidase: Ppox (119575266).
8. Protoporphyrin <=> Heme. Protoporphyrin + Fe2+ <=> Heme + 2 H+ (R00310, EC 4.98.1.1). Catalysed by protoporphyrin/coproporphyrin ferrochelatase: FeCH (119598963).

## C5 isoprenoid biosynthesis, mevalonate pathway (module M00095, complete in this genome)
1. Acetyl-CoA <=> Acetoacetyl-CoA. 2 Acetyl-CoA <=> CoA + Acetoacetyl-CoA (R00238, EC 2.3.1.16, 2.3.1.9). Catalysed by acetyl-CoA C-acetyltransferase: Acat2 (119577930), 119579933; acetyl-CoA acyltransferase 2: yip2 (119580340); acetyl-CoA acyltransferase: 119576310.
2. Acetoacetyl-CoA + Acetyl-CoA <=> (S)-3-Hydroxy-3-methylglutaryl-CoA. (S)-3-Hydroxy-3-methylglutaryl-CoA + CoA <=> Acetyl-CoA + H2O + Acetoacetyl-CoA (R01978, EC 2.3.3.10). Catalysed by hydroxymethylglutaryl-CoA synthase: 119579316.
3. (S)-3-Hydroxy-3-methylglutaryl-CoA <=> (R)-Mevalonate. (R)-Mevalonate + CoA + 2 NADP+ <=> (S)-3-Hydroxy-3-methylglutaryl-CoA + 2 NADPH + 2 H+ (R02082, EC 1.1.1.34). Catalysed by hydroxymethylglutaryl-CoA reductase (NADPH): 119569787, Hmgcr (119591446).
4. (R)-Mevalonate <=> (R)-5-Phosphomevalonate. ATP + (R)-Mevalonate <=> ADP + (R)-5-Phosphomevalonate (R02245, EC 2.7.1.36). Catalysed by mevalonate kinase: 119579018.
5. (R)-5-Phosphomevalonate <=> (R)-5-Diphosphomevalonate. ATP + (R)-5-Phosphomevalonate <=> ADP + (R)-5-Diphosphomevalonate (R03245, EC 2.7.4.2). Catalysed by phosphomevalonate kinase: 119585289.
6. (R)-5-Diphosphomevalonate <=> Isopentenyl diphosphate. ATP + (R)-5-Diphosphomevalonate <=> ADP + Orthophosphate + Isopentenyl diphosphate + CO2 (R01121, EC 4.1.1.33). Catalysed by diphosphomevalonate decarboxylase: Mvd (119584326).
7. Isopentenyl diphosphate <=> Dimethylallyl diphosphate (R01123, EC 5.3.3.2). Catalysed by isopentenyl-diphosphate Delta-isomerase: Idi (119588538).

## C10-C20 isoprenoid biosynthesis, non-plant eukaryotes (module M00367, complete in this genome)
1. Dimethylallyl diphosphate + Isopentenyl diphosphate <=> Geranyl diphosphate. Dimethylallyl diphosphate + Isopentenyl diphosphate <=> Diphosphate + Geranyl diphosphate (R01658, EC 2.5.1.1). Catalysed by farnesyl diphosphate synthase: 119586416; geranylgeranyl diphosphate synthase, type III: 119587032, 119587373.
2. Geranyl diphosphate + Isopentenyl diphosphate <=> trans,trans-Farnesyl diphosphate. Geranyl diphosphate + Isopentenyl diphosphate <=> Diphosphate + trans,trans-Farnesyl diphosphate (R02003, EC 2.5.1.10). Catalysed by farnesyl diphosphate synthase: 119586416; geranylgeranyl diphosphate synthase, type III: 119587032, 119587373.
3. trans,trans-Farnesyl diphosphate + Isopentenyl diphosphate <=> Geranylgeranyl diphosphate. trans,trans-Farnesyl diphosphate + Isopentenyl diphosphate <=> Diphosphate + Geranylgeranyl diphosphate (R02061, EC 2.5.1.29). Catalysed by geranylgeranyl diphosphate synthase, type III: 119587032, 119587373.

## Photorespiration (module M00532, partly present)
1. D-Ribulose 1,5-bisphosphate <=> 2-Phosphoglycolate + 3-Phospho-D-glycerate. Reaction R03140. No gene is listed for this step.
2. 2-Phosphoglycolate <=> Glycolate. 2-Phosphoglycolate + H2O <=> Glycolate + Orthophosphate (R01334, EC 3.1.3.18). Catalysed by phosphoglycolate phosphatase: 119574943, 119578998.
3. Glycolate + Oxygen <=> Glyoxylate + Hydrogen peroxide (R00475, EC 1.1.3.15). Catalysed by (S)-2-hydroxy-acid oxidase: Hao (119592588).
4. Hydrogen peroxide <=> Oxygen. 2 Hydrogen peroxide <=> Oxygen + 2 H2O (R00009, EC 1.11.1.6). Catalysed by catalase: 119592124.
5. From the product of step 3: Glyoxylate + L-Glutamate <=> 2-Oxoglutarate + Glycine. Glycine + 2-Oxoglutarate <=> Glyoxylate + L-Glutamate (R00372, EC 2.6.1.44). Catalysed by alanine-glyoxylate transaminase / (R)-3-amino-2-methylpropionate-pyruvate transaminase: 119579718; alanine-glyoxylate transaminase / serine-glyoxylate transaminase / serine-pyruvate transaminase: Agxt (119592490).
- Alternative to step 5: Glyoxylate => Glycine. L-Alanine + Glyoxylate <=> Pyruvate + Glycine (R00369, EC 2.6.1.44). Catalysed by alanine-glyoxylate transaminase / (R)-3-amino-2-methylpropionate-pyruvate transaminase: 119579718; alanine-glyoxylate transaminase / serine-glyoxylate transaminase / serine-pyruvate transaminase: Agxt.
6. Glycine <=> L-Serine. 5,10-Methylenetetrahydrofolate + Glycine + H2O <=> Tetrahydrofolate + L-Serine (R00945, EC 2.1.2.1). Catalysed by glycine hydroxymethyltransferase: 119581859, Shmt (119588500).
7. L-Serine + Glyoxylate <=> Hydroxypyruvate + Glycine (R00588, EC 2.6.1.45). Catalysed by alanine-glyoxylate transaminase / serine-glyoxylate transaminase / serine-pyruvate transaminase: Agxt.
8. Hydroxypyruvate <=> D-Glycerate. D-Glycerate + NAD+ <=> Hydroxypyruvate + NADH + H+ (R01388, EC 1.1.1.81). Catalysed by glyoxylate/hydroxypyruvate reductase: 119591578. Alternatively: D-Glycerate + NADP+ <=> Hydroxypyruvate + NADPH + H+ (R01392, EC 1.1.1.79, 1.1.1.81). Catalysed by glyoxylate/hydroxypyruvate reductase: 119591578.
9. D-Glycerate <=> 3-Phospho-D-glycerate. Reaction R01514. No gene is listed for this step.
10. From the product of step 7: Glycine <=> Ammonia. Glycine + Tetrahydrofolate + NAD+ <=> 5,10-Methylenetetrahydrofolate + Ammonia + CO2 + NADH + H+ (R01221, EC 1.4.1.27). Catalysed by glycine cleavage system T protein (aminomethyltransferase): 119575380; glycine cleavage system H protein: ppl (119583001).

## Glyoxylate cycle (module M00012, partly present)
1. Acetyl-CoA + Oxaloacetate <=> Citrate. Citrate + CoA <=> Acetyl-CoA + H2O + Oxaloacetate (R00351, EC 2.3.3.1). Catalysed by citrate synthase: kdn (119591502).
2. Citrate <=> cis-Aconitate. Citrate <=> cis-Aconitate + H2O (R01325, EC 4.2.1.3). Catalysed by aconitate hydratase: 119579503.
3. cis-Aconitate <=> Isocitrate. Isocitrate <=> cis-Aconitate + H2O (R01900, EC 4.2.1.3). Catalysed by aconitate hydratase: 119579503.
4. Isocitrate <=> Glyoxylate. Reaction R00479. No gene is listed for this step.
5. Acetyl-CoA + Glyoxylate => (S)-Malate. Reaction R00472 or R00473 then R10612. No gene is listed for this step.
6. (S)-Malate <=> Oxaloacetate. (S)-Malate + NAD+ <=> Oxaloacetate + NADH + H+ (R00342, EC 1.1.1.37). Catalysed by malate dehydrogenase: Mdh1 (119595041); malate dehydrogenase: Mdh2 (119591587).

## Further reactions
- Delta7-Avenasterol <=> 5-Dehydroavenasterol. Delta7-Avenasterol + 2 Ferrocytochrome b5 + Oxygen + 2 H+ <=> 5-Dehydroavenasterol + 2 Ferricytochrome b5 + 2 H2O (R07486, EC 1.14.19.20). Catalysed by Delta7-sterol 5-desaturase: 119578856.
- 5-Dehydroavenasterol <=> Isofucosterol (R07487, EC 1.3.1.21). Catalysed by 7-dehydrocholesterol reductase: 119579891.
- Isofucosterol <=> beta-Sitosterol. Isofucosterol + NADPH + H+ <=> beta-Sitosterol + NADP+ (R07488, EC 1.3.1.-). Catalysed by Delta24-sterol reductase: 119575288.
- Episterol <=> 5-Dehydroepisterol. Episterol + 2 Ferrocytochrome b5 + Oxygen + 2 H+ <=> 5-Dehydroepisterol + 2 Ferricytochrome b5 + 2 H2O (R07491, EC 1.14.19.20). Catalysed by Delta7-sterol 5-desaturase: 119578856.
- 5-Dehydroepisterol <=> 24-Methylenecholesterol (R07492, EC 1.3.1.21). Catalysed by 7-dehydrocholesterol reductase: 119579891.
- 24-Methylenecholesterol <=> Campesterol. 24-Methylenecholesterol + NADPH + H+ <=> Campesterol + NADP+ (R07493, EC 1.3.1.-). Catalysed by Delta24-sterol reductase: 119575288.
- 4,4-Dimethyl-5alpha-cholesta-8,14,24-trien-3beta-ol <=> 14-Demethyllanosterol. 14-Demethyllanosterol + NADP+ <=> 4,4-Dimethyl-5alpha-cholesta-8,14,24-trien-3beta-ol + NADPH + H+ (R05639, EC 1.3.1.70). Catalysed by Delta14-sterol reductase (lamin-B receptor): 119596603.
- OPC8-CoA <=> trans-2-Enoyl-OPC8-CoA. OPC8-CoA + FAD <=> trans-2-Enoyl-OPC8-CoA + FADH2 (R07888, EC 1.3.3.6). Catalysed by acyl-CoA oxidase: 119578974, 119579064, 119586420, ACOX1 (119595007).
- OPC6-CoA <=> trans-2-Enoyl-OPC6-CoA. OPC6-CoA + FAD <=> trans-2-Enoyl-OPC6-CoA + FADH2 (R07892, EC 1.3.3.6). Catalysed by acyl-CoA oxidase: 119578974, 119579064, 119586420, ACOX1.
- OPC4-CoA <=> trans-2-Enoyl-OPC4-CoA. OPC4-CoA + FAD <=> trans-2-Enoyl-OPC4-CoA + FADH2 (R07896, EC 1.3.3.6). Catalysed by acyl-CoA oxidase: 119578974, 119579064, 119586420, ACOX1.
- 4-Coumarate <=> p-Coumaroyl-CoA. ATP + 4-Coumarate + CoA <=> AMP + Diphosphate + p-Coumaroyl-CoA (R01616, EC 6.2.1.12). Catalysed by 4-coumarate--CoA ligase: 119589523.
- 3-Methyl-2-oxobutanoic acid <=> L-Valine. L-Valine + 2-Oxoglutarate <=> 3-Methyl-2-oxobutanoic acid + L-Glutamate (R01214, EC 2.6.1.42). Catalysed by branched-chain amino acid aminotransferase: Bcat (119583848).
- (S)-3-Methyl-2-oxopentanoic acid <=> L-Isoleucine. L-Isoleucine + 2-Oxoglutarate <=> (S)-3-Methyl-2-oxopentanoic acid + L-Glutamate (R02199, EC 2.6.1.42). Catalysed by branched-chain amino acid aminotransferase: Bcat.
- L-Glutamate <=> L-Glutamyl-tRNA(Glu). tRNA(Glu) + L-Glutamate + ATP <=> L-Glutamyl-tRNA(Glu) + Diphosphate + AMP (R05578, EC 6.1.1.17). Catalysed by glutamyl-tRNA synthetase: GluRS-m (119587859); bifunctional glutamyl/prolyl-tRNA synthetase: GluProRS (119578814).
- Riboflavin <=> FMN. ATP + Riboflavin <=> ADP + FMN (R00549, EC 2.7.1.26). Catalysed by riboflavin kinase: Rfk (119591394).
- FMN <=> FAD. ATP + FMN <=> Diphosphate + FAD (R00161, EC 2.7.7.2). Catalysed by FAD synthetase: 119575273, 119592637.
- 4-Hydroxybenzoate + all-trans-Polyprenyl diphosphate <=> 4-Hydroxy-3-polyprenylbenzoate. all-trans-Polyprenyl diphosphate + 4-Hydroxybenzoate <=> 4-Hydroxy-3-polyprenylbenzoate + Diphosphate (R05000, EC 2.5.1.39). Catalysed by 4-hydroxybenzoate polyprenyltransferase: Coq2 (119589971).
- 2-Methoxy-6-all-trans-polyprenyl-1,4-benzoquinol <=> 5-Methoxy-2-methyl-3-(all-trans-polyprenyl)benzene-1,4-diol. S-Adenosyl-L-methionine + 2-Methoxy-6-all-trans-polyprenyl-1,4-benzoquinol <=> S-Adenosyl-L-homocysteine + 5-Methoxy-2-methyl-3-(all-trans-polyprenyl)benzene-1,4-diol (R09737, EC 2.1.1.201). Catalysed by 2-methoxy-6-polyprenyl-1,4-benzoquinol methylase: Coq5 (119579068).
- 5-Methoxy-2-methyl-3-(all-trans-polyprenyl)benzene-1,4-diol <=> 3-Demethylubiquinol. 5-Methoxy-2-methyl-3-(all-trans-polyprenyl)benzene-1,4-diol + Reduced acceptor + Oxygen <=> 3-Demethylubiquinol + Acceptor + H2O (R12067, EC 1.14.99.60). Catalysed by 3-demethoxyubiquinol 3-hydroxylase: Coq7 (119599466).
- D-Fructose 6-phosphate <=> D-Mannose 6-phosphate. D-Mannose 6-phosphate <=> D-Fructose 6-phosphate (R00772, EC 5.3.1.8). Catalysed by mannose-6-phosphate isomerase: 119592173, 119592177.
- D-Mannose 6-phosphate <=> D-Mannose 1-phosphate (R01818, EC 5.4.2.8). Catalysed by phosphomannomutase: Pmm2 (119592229).
- D-Mannose 1-phosphate <=> GDP-mannose. GTP + D-Mannose 1-phosphate <=> Diphosphate + GDP-mannose (R00885, EC 2.7.7.13). Catalysed by mannose-1-phosphate guanylyltransferase: Gmppa (119580965), Gmppb (119584398).
- L-Methionine <=> S-Adenosyl-L-methionine. Orthophosphate + Diphosphate + S-Adenosyl-L-methionine <=> ATP + L-Methionine + H2O (R00177, EC 2.5.1.6). Catalysed by S-adenosylmethionine synthetase: 119579076, 119596460, 119596462.
- meso-2,6-Diaminoheptanedioate <=> L-Lysine. meso-2,6-Diaminoheptanedioate <=> L-Lysine + CO2 (R00451, EC 4.1.1.20). Catalysed by diaminopimelate decarboxylase: 119589978.
- Amylose <=> Starch (R02110, EC 2.4.1.18). Catalysed by 1,4-alpha-glucan branching enzyme: AGBE (119593699).
- Ammonia <=> L-Glutamine. ATP + L-Glutamate + Ammonia <=> ADP + Orthophosphate + L-Glutamine (R00253, EC 6.3.1.2). Catalysed by glutamine synthetase: 119588541, 119588542, 119588543, 119588544, 119588841.
- L-Glutamine <=> Carbamoyl phosphate. 2 ATP + L-Glutamine + HCO3- + H2O <=> 2 ADP + Orthophosphate + L-Glutamate + Carbamoyl phosphate (R00575, EC 6.3.5.5). Catalysed by carbamoyl-phosphate synthase / aspartate carbamoyltransferase / dihydroorotase: 119580557.
- L-Citrulline <=> N-(L-Arginino)succinate. ATP + L-Citrulline + L-Aspartate <=> AMP + Diphosphate + N-(L-Arginino)succinate (R01954, EC 6.3.4.5). Catalysed by argininosuccinate synthase: Ass (119572464).
- L-Aspartate <=> beta-Alanine. L-Aspartate <=> beta-Alanine + CO2 (R00489, EC 4.1.1.11, 4.1.1.15). Catalysed by glutamate decarboxylase: Gad1 (119576999); sulfinoalanine decarboxylase / aspartate 1-decarboxylase: black (119589819), 119590788, 119590801, 119590802.
- Phenylpyruvate <=> L-Phenylalanine. L-Phenylalanine + 2-Oxoglutarate <=> Phenylpyruvate + L-Glutamate (R00694, EC 2.6.1.1, 2.6.1.5). Catalysed by tyrosine aminotransferase: 119582467; aspartate aminotransferase, cytoplasmic: Got1 (119593398); aspartate aminotransferase, mitochondrial: Got2 (119575290).
- 24-Methylenecholesterol <=> 24-epi-Campesterol. 24-Methylenecholesterol + NADPH + H+ <=> 24-epi-Campesterol + NADP+ (R11096, EC 1.3.1.-). Catalysed by Delta24-sterol reductase: 119575288.
- trans,trans-Farnesyl diphosphate <=> ditrans,polycis-Polyprenyl diphosphate. trans,trans-Farnesyl diphosphate + n Isopentenyl diphosphate <=> ditrans,polycis-Polyprenyl diphosphate + n Diphosphate (R05556, EC 2.5.1.87). Catalysed by ditrans,polycis-polyprenyl diphosphate synthase: Dhdds (119575267); dehydrodolichyl diphosphate syntase complex subunit NUS1: Tango14 (119589835).
- trans,trans-Farnesyl diphosphate <=> all-trans-Decaprenyl diphosphate. trans,trans-Farnesyl diphosphate + 7 Isopentenyl diphosphate <=> all-trans-Decaprenyl diphosphate + 7 Diphosphate (R09249, EC 2.5.1.91). Catalysed by decaprenyl-diphosphate synthase subunit 1: 119571208, qless (119587890).
- trans,trans-Farnesyl diphosphate <=> S-Farnesyl protein. trans,trans-Farnesyl diphosphate + Protein-cysteine <=> S-Farnesyl protein + Diphosphate (R09844, EC 2.5.1.58). Catalysed by protein farnesyltransferase subunit beta: Fntb (119579222).
- S-Farnesyl protein <=> Protein C-terminal S-farnesyl-L-cysteine. S-Farnesyl protein + H2O <=> Protein C-terminal S-farnesyl-L-cysteine + Peptide (R09845, EC 3.4.24.84). Catalysed by STE24 endopeptidase: 119578172; intramembrane prenyl-peptidase: Sras (119580137).
- Protein C-terminal S-farnesyl-L-cysteine <=> Protein C-terminal S-farnesyl-L-cysteine methyl ester. S-Adenosyl-L-methionine + Protein C-terminal S-farnesyl-L-cysteine <=> S-Adenosyl-L-homocysteine + Protein C-terminal S-farnesyl-L-cysteine methyl ester (R04496, EC 2.1.1.100). Catalysed by protein-S-isoprenylcysteine O-methyltransferase: ste14 (119597777).
- Zymosterol <=> 5alpha-Cholest-8-en-3beta-ol. Zymosterol + NADPH + H+ <=> 5alpha-Cholest-8-en-3beta-ol + NADP+ (R07498, EC 1.3.1.72). Catalysed by Delta24-sterol reductase: 119575288.
- Acyl-carrier protein + Malonyl-CoA <=> Malonyl-[acyl-carrier protein]. Malonyl-CoA + Acyl-carrier protein <=> CoA + Malonyl-[acyl-carrier protein] (R01626, EC 2.3.1.39). Catalysed by [acyl-carrier-protein] S-malonyltransferase: beg (119587779).
- Acetyl-CoA + Oxaloacetate <=> Citrate. ATP + Citrate + CoA <=> ADP + Orthophosphate + Acetyl-CoA + Oxaloacetate (R00352, EC 2.3.3.8). Catalysed by ATP citrate (pro-S)-lyase: ATPCL (119594598).
- Acetyl-CoA <=> Malonyl-CoA. ATP + Acetyl-CoA + HCO3- <=> ADP + Orthophosphate + Malonyl-CoA (R00742, EC 6.4.1.2). Catalysed by acetyl-CoA carboxylase / biotin carboxylase 1: ACC (119571426).
- Acetaldehyde <=> Acetate. Acetaldehyde + NAD+ + H2O <=> Acetate + NADH + H+ (R00710, EC 1.2.1.3). Catalysed by aldehyde dehydrogenase (NAD+): 119571262, 119576046, Aldh (119580967), 119584421; aldehyde dehydrogenase family 9 member A1: 119579016; aldehyde dehydrogenase family 7 member A1: Aldh7A1 (119581904).
- Acetate <=> Acetyl-CoA. ATP + Acetate + CoA <=> AMP + Diphosphate + Acetyl-CoA (R00235, EC 6.2.1.1). Catalysed by acetyl-CoA synthetase: 119579007, AcCoAS (119585102).
- Propanoyl-CoA + Acetyl-CoA <=> 2-Methylacetoacetyl-CoA. Propanoyl-CoA + Acetyl-CoA <=> CoA + 2-Methylacetoacetyl-CoA (R00927, EC 2.3.1.16). Catalysed by acetyl-CoA acyltransferase 2: yip2; acetyl-CoA acyltransferase: 119576310.
- trans-Cinnamate <=> Cinnamoyl-CoA. ATP + trans-Cinnamate + CoA <=> AMP + Diphosphate + Cinnamoyl-CoA (R02255, EC 6.2.1.12). Catalysed by 4-coumarate--CoA ligase: 119589523.
- Acetaldehyde <=> Acetate. Acetaldehyde + NADP+ + H2O <=> Acetate + NADPH + H+ (R00711, EC 1.2.1.5). Catalysed by aldehyde dehydrogenase (NAD(P)+): 119580779, 119592684, 119593413.
- Very-long-chain acyl-CoA + Malonyl-CoA <=> Very-long-chain 3-oxoacyl-CoA. Very-long-chain acyl-CoA + Malonyl-CoA <=> Very-long-chain 3-oxoacyl-CoA + CO2 + CoA (R10825, EC 2.3.1.199). Catalysed by elongation of very long chain fatty acids protein 6: 119587077; elongation of very long chain fatty acids protein 4: 119591311; elongation of very long chain fatty acids protein 7: 119594049.
- Malonyl-CoA <=> Dodecanoyl-[acyl-carrier protein]. Malonyl-CoA + Acetyl-CoA <=> Dodecanoyl-[acyl-carrier protein] (R11671). Catalysed by [acyl-carrier-protein] S-malonyltransferase: beg.
- 4-Hydroxybenzoate + all-trans-Nonaprenyl diphosphate <=> 3-Nonaprenyl-4-hydroxybenzoate. all-trans-Nonaprenyl diphosphate + 4-Hydroxybenzoate <=> Diphosphate + 3-Nonaprenyl-4-hydroxybenzoate (R07273, EC 2.5.1.39). Catalysed by 4-hydroxybenzoate polyprenyltransferase: Coq2.
- 3-Cyano-L-alanine <=> L-Aspartate. 3-Cyano-L-alanine + 2 H2O <=> L-Aspartate + Ammonia (R00486, EC 3.5.5.4). Catalysed by beta-cyano-L-alanine hydratase/nitrilase: 119590156.
- L-Aspartate <=> Oxaloacetate. L-Aspartate + 2-Oxoglutarate <=> Oxaloacetate + L-Glutamate (R00355, EC 2.6.1.1). Catalysed by aspartate aminotransferase, cytoplasmic: Got1; aspartate aminotransferase, mitochondrial: Got2.
- Pyruvate <=> Phosphoenolpyruvate. ATP + Pyruvate <=> ADP + Phosphoenolpyruvate (R00200, EC 2.7.1.40). Catalysed by pyruvate kinase: 119570742.
- Pyruvate <=> Acetyl-CoA. Pyruvate + CoA + NAD+ <=> Acetyl-CoA + CO2 + NADH + H+ (R00209, EC 1.2.1.104). Catalysed by pyruvate dehydrogenase E1 component subunit alpha: 119578680; pyruvate dehydrogenase E1 component subunit beta: Pdhb (119595718); pyruvate dehydrogenase E2 component (dihydrolipoyllysine-residue acetyltransferase): muc (119575029).
- Oxaloacetate <=> Phosphoenolpyruvate. GTP + Oxaloacetate <=> GDP + Phosphoenolpyruvate + CO2 (R00431, EC 4.1.1.32). Catalysed by phosphoenolpyruvate carboxykinase (GTP): 119581109, 119581217.
- Oxaloacetate <=> Phosphoenolpyruvate. ITP + Oxaloacetate <=> IDP + Phosphoenolpyruvate + CO2 (R00726, EC 4.1.1.32). Catalysed by phosphoenolpyruvate carboxykinase (GTP): 119581109, 119581217.
- Caffeate <=> Caffeoyl-CoA. ATP + Caffeate + CoA <=> AMP + Diphosphate + Caffeoyl-CoA (R01943, EC 6.2.1.12). Catalysed by 4-coumarate--CoA ligase: 119589523.
- Ferulate <=> Feruloyl-CoA. ATP + Ferulate + CoA <=> AMP + Diphosphate + Feruloyl-CoA (R02194, EC 6.2.1.12). Catalysed by 4-coumarate--CoA ligase: 119589523.
- Sinapyl alcohol <=> Syringyl lignin (R03919, EC 1.11.1.7). Catalysed by peroxiredoxin 6: Prx6a (119593373).
- Sinapate <=> Sinapoyl-CoA. ATP + Sinapate + CoA <=> AMP + Diphosphate + Sinapoyl-CoA (R02221, EC 6.2.1.12). Catalysed by 4-coumarate--CoA ligase: 119589523.
- 5-Hydroxyferulic acid <=> 5-Hydroxyferuloyl-CoA. 5-Hydroxyferulic acid + CoA + ATP <=> 5-Hydroxyferuloyl-CoA + AMP + Diphosphate (R06583, EC 6.2.1.12). Catalysed by 4-coumarate--CoA ligase: 119589523.
- L-Tyrosine <=> 3,4-Dihydroxy-L-phenylalanine. L-Tyrosine + Oxygen <=> 3,4-Dihydroxy-L-phenylalanine + H2O (R00731, EC 1.14.18.1). Catalysed by tyrosinase: 119583423.
- L-Tyrosine <=> 3-(4-Hydroxyphenyl)pyruvate. L-Tyrosine + 2-Oxoglutarate <=> 3-(4-Hydroxyphenyl)pyruvate + L-Glutamate (R00734, EC 2.6.1.1, 2.6.1.5). Catalysed by tyrosine aminotransferase: 119582467; aspartate aminotransferase, cytoplasmic: Got1; aspartate aminotransferase, mitochondrial: Got2.
- Tyramine <=> Dopamine. Tyramine + Oxygen + NADH + H+ <=> Dopamine + NAD+ + H2O (R02383, EC 1.14.18.1). Catalysed by tyrosinase: 119583423.
- L-Tyrosine <=> 3,4-Dihydroxy-L-phenylalanine. L-Tyrosine + Tetrahydrobiopterin + Oxygen <=> 3,4-Dihydroxy-L-phenylalanine + 4a-Hydroxytetrahydrobiopterin (R07212, EC 1.14.16.2). Catalysed by tyrosine 3-monooxygenase: ple (119584343).
- Coniferyl alcohol <=> Guaiacyl lignin (R02596, EC 1.11.1.7). Catalysed by peroxiredoxin 6: Prx6a.
- 4-Coumaryl alcohol <=> p-Hydroxyphenyl lignin (R04007, EC 1.11.1.7). Catalysed by peroxiredoxin 6: Prx6a.
- Dimethylallyl diphosphate <=> tRNA containing 6-isopentenyladenosine. Dimethylallyl diphosphate + tRNA adenine <=> Diphosphate + tRNA containing 6-isopentenyladenosine (R01122, EC 2.5.1.75). Catalysed by tRNA dimethylallyltransferase: 119596762, 119597141.
- Menaquinol <=> 2,3-Epoxymenaquinone. 2,3-Epoxymenaquinone + Gla protein + H2O <=> Menaquinol + Gla protein precursor + CO2 + Oxygen (R09991, EC 4.1.1.90). Catalysed by vitamin K-dependent gamma-carboxylase: 119582084.
- Menaquinone <=> 2,3-Epoxymenaquinone. 2,3-Epoxymenaquinone + Dithiothreitol <=> Menaquinone + Oxidized dithiothreitol + H2O (R09992, EC 1.17.4.4). Catalysed by vitamin-K-epoxide reductase (warfarin-sensitive): Vkor (119577042).
- Phylloquinone <=> Vitamin K1 epoxide. Phylloquinone + Oxidized dithiothreitol + H2O <=> Vitamin K1 epoxide + Dithiothreitol (R03511, EC 1.17.4.4). Catalysed by vitamin-K-epoxide reductase (warfarin-sensitive): Vkor.
- Phylloquinol <=> Vitamin K1 epoxide. Gla protein + Vitamin K1 epoxide + H2O <=> Gla protein precursor + Phylloquinol + CO2 + Oxygen (R05144, EC 4.1.1.90). Catalysed by vitamin K-dependent gamma-carboxylase: 119582084.
- L-Histidine <=> Histamine. L-Histidine <=> Histamine + CO2 (R01167, EC 4.1.1.22). Catalysed by histidine decarboxylase: Hdc (119587115).
- L-Glutamate <=> 2-Oxoglutarate. 2 L-Glutamate + NAD+ <=> L-Glutamine + 2-Oxoglutarate + NADH + H+ (R00093, EC 1.4.1.14). Catalysed by glutamate synthase (NADH): 119584663.
- 2-Oxoglutarate <=> Succinyl-CoA. 2-Oxoglutarate + CoA + NAD+ <=> Succinyl-CoA + CO2 + NADH + H+ (R08549, EC 1.2.1.105). Catalysed by 2-oxoglutarate dehydrogenase E1 component: Nc73EF (119588163); 2-oxoglutarate dehydrogenase E2 component (dihydrolipoamide succinyltransferase): 119589202.
- L-Glutamate <=> L-Glutamyl 5-phosphate. ATP + L-Glutamate <=> ADP + L-Glutamyl 5-phosphate (R00239, EC 2.7.2.11). Catalysed by delta-1-pyrroline-5-carboxylate synthetase: P5CS (119588661), 119588912.
- Uroporphyrinogen I <=> Coproporphyrinogen I. Uroporphyrinogen I <=> Coproporphyrinogen I + 4 CO2 (R04972, EC 4.1.1.37). Catalysed by uroporphyrinogen decarboxylase: Urod.
- Coproporphyrinogen III <=> Coproporphyrin III. Coproporphyrinogen III + 3 Oxygen <=> Coproporphyrin III + 3 Hydrogen peroxide (R04178, EC 1.3.3.15). Catalysed by protoporphyrinogen/coproporphyrinogen III oxidase: Ppox.
- Heme <=> Biliverdin. Heme + 3 [Reduced NADPH---hemoprotein reductase] + 3 Oxygen <=> Biliverdin + CO + Fe2+ + 3 [Oxidized NADPH---hemoprotein reductase] + 3 H2O (R00311, EC 1.14.14.18). Catalysed by heme oxygenase 2: Ho (119582509).
- Heme <=> Heme O. Heme + H2O + trans,trans-Farnesyl diphosphate <=> Heme O + Diphosphate (R07411, EC 2.5.1.141). Catalysed by heme o synthase: Cox10 (119574665).
- Heme O <=> Heme A. Heme O + H2O + 2 Acceptor <=> Heme A + 2 Reduced acceptor (R07412, EC 1.17.99.9). Catalysed by heme a synthase: 119594590.
- 3-Phospho-D-glycerate <=> 3-Phospho-D-glyceroyl phosphate. ATP + 3-Phospho-D-glycerate <=> ADP + 3-Phospho-D-glyceroyl phosphate (R01512, EC 2.7.2.3). Catalysed by phosphoglycerate kinase: Pgk (119579419).
- 3-Phospho-D-glycerate <=> 3-Phosphonooxypyruvate. 3-Phospho-D-glycerate + NAD+ <=> 3-Phosphonooxypyruvate + NADH + H+ (R01513, EC 1.1.1.95). Catalysed by D-3-phosphoglycerate dehydrogenase / 2-oxoglutarate reductase: 119589790.
- L-Serine <=> Pyruvate. L-Serine <=> Pyruvate + Ammonia (R00220, EC 4.3.1.17, 4.3.1.19). Catalysed by threonine dehydratase: 119574423; L-serine/L-threonine ammonia-lyase: 119568838, 119568840, 119589161.
- L-Serine <=> O-Phospho-L-serine. O-Phospho-L-serine + H2O <=> L-Serine + Orthophosphate (R00582, EC 3.1.3.3). Catalysed by phosphoserine phosphatase: 119578613, 119582245.
- O-Phospho-L-serine <=> 3-Phosphonooxypyruvate. O-Phospho-L-serine + 2-Oxoglutarate <=> 3-Phosphonooxypyruvate + L-Glutamate (R04173, EC 2.6.1.52). Catalysed by phosphoserine aminotransferase: 119599182.
- L-Serine <=> L-Cysteine. L-Serine + Hydrogen sulfide <=> L-Cysteine + H2O (R00891, EC 4.2.1.22). Catalysed by cystathionine beta-synthase: 119591914.
- L-Serine <=> L-Cystathionine. L-Serine + L-Homocysteine <=> L-Cystathionine + H2O (R01290, EC 4.2.1.22). Catalysed by cystathionine beta-synthase: 119591914.
- L-Cystathionine <=> L-Cysteine. L-Cystathionine + H2O <=> L-Cysteine + Ammonia + 2-Oxobutanoate (R01001, EC 4.4.1.1). Catalysed by cystathionine gamma-lyase: Cth (119596235).
- L-Homocysteine <=> L-Methionine. 5-Methyltetrahydrofolate + L-Homocysteine <=> Tetrahydrofolate + L-Methionine (R00946, EC 2.1.1.13). Catalysed by 5-methyltetrahydrofolate--homocysteine methyltransferase: 119576734.
- 2-Oxo-5-methylthiopentanoic acid <=> Homomethionine. 2-Oxo-5-methylthiopentanoic acid + L-Amino acid <=> Homomethionine + 2-Oxo acid (R08622, EC 2.6.1.-). Catalysed by branched-chain amino acid aminotransferase: Bcat.
- L-Homocysteine <=> L-Methionine. Betaine + L-Homocysteine <=> N,N-Dimethylglycine + L-Methionine (R02821, EC 2.1.1.5). Catalysed by betaine-homocysteine S-methyltransferase: 119577942, 119583518, 119583532.
- L-Homocysteine <=> L-Methionine. S-Methyl-L-methionine + L-Homocysteine <=> 2 L-Methionine (R11063, EC 2.1.1.10). Catalysed by homocysteine S-methyltransferase: 119596050.
- D-Glycerate <=> 2-Phospho-D-glycerate. D-Glycerate + ATP <=> 2-Phospho-D-glycerate + ADP (R08572, EC 2.7.1.165). Catalysed by glycerate 2-kinase: 119585680, 119587139.
- 2-Phospho-D-glycerate <=> Phosphoenolpyruvate. 2-Phospho-D-glycerate <=> Phosphoenolpyruvate + H2O (R00658, EC 4.2.1.11). Catalysed by enolase 1/2/3: Eno (119581864).
- 2-Phospho-D-glycerate <=> 3-Phospho-D-glycerate (R01518, EC 5.4.2.11). Catalysed by 2,3-bisphosphoglycerate-dependent phosphoglycerate mutase: 119590669.
- Ammonia <=> L-Glutamine. L-Glutamine + H2O <=> L-Glutamate + Ammonia (R00256, EC 3.5.1.2, 6.3.5.5). Catalysed by glutaminase: 119575265, 119592189; carbamoyl-phosphate synthase / aspartate carbamoyltransferase / dihydroorotase: 119580557.
- L-Proline <=> (S)-1-Pyrroline-5-carboxylate. L-Proline + NAD+ <=> (S)-1-Pyrroline-5-carboxylate + NADH + H+ (R01248, EC 1.5.1.2). Catalysed by pyrroline-5-carboxylate reductase: 119581978, 119597566, 119597567.
- L-Proline <=> (S)-1-Pyrroline-5-carboxylate. L-Proline + NADP+ <=> (S)-1-Pyrroline-5-carboxylate + NADPH + H+ (R01251, EC 1.5.1.2). Catalysed by pyrroline-5-carboxylate reductase: 119581978, 119597566, 119597567.
- L-Proline <=> (S)-1-Pyrroline-5-carboxylate. L-Proline + Quinone <=> (S)-1-Pyrroline-5-carboxylate + Hydroquinone (R01253, EC 1.5.5.2). Catalysed by proline dehydrogenase: slgA (119568151).
- ATP + Glycerol <=> ADP + sn-Glycerol 3-phosphate (R00847, EC 2.7.1.30). Catalysed by glycerol kinase: Gk1 (119574229), mri (119592523).
- ATP + Glycerone <=> ADP + Glycerone phosphate (R01011, EC 2.7.1.29). Catalysed by triose/dihydroxyacetone kinase / FAD-AMP lyase (cyclizing): 119599458.
- ADP <=> ATP. ATP + H2O <=> ADP + Orthophosphate (R00086, EC 3.6.1.15, 3.6.1.5). Catalysed by apyrase: 119576966; nucleoside-triphosphatase: 119597739.
- Links 1-Acylglycerol and Glycerol. 1-Acylglycerol + H2O <=> Glycerol + Fatty acid (R01351, EC 3.1.1.23). Catalysed by acylglycerol lipase: 119581207; abhydrolase domain-containing protein 16A: 119581799.
- Links Glycerol and D-Glyceraldehyde. Glycerol + NAD+ <=> D-Glyceraldehyde + NADH + H+ (R01036, EC 1.1.1.21). Catalysed by aldehyde reductase: 119582643.
- Links D-Glyceraldehyde and D-Glycerate. D-Glyceraldehyde + NAD+ + H2O <=> D-Glycerate + NADH + H+ (R01752, EC 1.2.1.3). Catalysed by aldehyde dehydrogenase (NAD+): 119571262, 119576046, Aldh, 119584421; aldehyde dehydrogenase family 9 member A1: 119579016; aldehyde dehydrogenase family 7 member A1: Aldh7A1.
- Links Triacylglycerol and 1,2-Diacyl-sn-glycerol. Triacylglycerol + H2O <=> 1,2-Diacyl-sn-glycerol + Fatty acid (R02250, EC 3.1.1.3). Catalysed by bile salt-stimulated lipase: 119590333; pancreatic triacylglycerol lipase: 119568255, 119587131, 119597789.
- 1,2-Diacyl-sn-glycerol <=> Phosphatidate. Phosphatidate + H2O <=> 1,2-Diacyl-sn-glycerol + Orthophosphate (R02239, EC 3.1.3.4). Catalysed by phospholipid phosphatase: 119588738, 119588783; phosphatidate phosphatase LPIN: Lpin (119586002); diacylglycerol diphosphate phosphatase / phosphatidate phosphatase: 119579342.
- Phosphatidylserine <=> Phosphatidylethanolamine. Phosphatidylserine <=> Phosphatidylethanolamine + CO2 (R02055, EC 4.1.1.65). Catalysed by phosphatidylserine decarboxylase: 119573092, 119573095.
- Phosphatidylethanolamine <=> Phosphatidate. Phosphatidylethanolamine + H2O <=> Ethanolamine + Phosphatidate (R02051, EC 3.1.4.4). Catalysed by phospholipase D1/2: 119582904, 119592689, 119594111, 119596088, 119596089; phospholipase D3/4: 119572384.
- Phosphatidate <=> CDP-diacylglycerol. CTP + Phosphatidate <=> Diphosphate + CDP-diacylglycerol (R01799, EC 2.7.7.41). Catalysed by phosphatidate cytidylyltransferase: Cds (119585858).
- Phosphatidylcholine <=> Phosphatidate. Phosphatidylcholine + H2O <=> Phosphatidate + Choline (R01310, EC 3.1.4.4). Catalysed by phospholipase D1/2: 119582904, 119592689, 119594111, 119596088, 119596089; phospholipase D3/4: 119572384.
- Phosphatidate <=> 1-Acyl-sn-glycerol 3-phosphate. Phosphatidate + CoA <=> 1-Acyl-sn-glycerol 3-phosphate + Acyl-CoA (R02241, EC 2.3.1.51). Catalysed by lysophosphatidate acyltransferase: 119591925; lysocardiolipin and lysophospholipid acyltransferase: 119579038; lysophosphatidic acid acyltransferase / lysophosphatidylinositol acyltransferase: 119575570; lysophosphatidiate acyltransferase: 119573319.
